A KEGG organism pathway
Organism: Pseudomonas putida KT2440 (Prokaryotes > Bacteria > other Gammaproteobacteria > Pseudomonas)
Projected from a reference pathway through KEGG orthologs, so not all of it need apply to this organism.

Reaction sequence 1:
Step 1: Pyruvate => (S)-2-Acetolactate. (S)-2-Acetolactate + CO2 <=> 2 Pyruvate (R00226, EC 2.2.1.6). Catalysed by acetolactate synthase I/II/III large subunit: PP_1157, PP_1394, PP_3365, ilvI (PP_4680); acetolactate synthase I/III small subunit: ilvH (PP_4679).
Step 2: (S)-2-Acetolactate <=> 3-Hydroxy-3-methyl-2-oxobutanoic acid (R05071, EC 1.1.1.86). Catalysed by ketol-acid reductoisomerase: ilvC (PP_4678).
Step 3: 3-Hydroxy-3-methyl-2-oxobutanoic acid <=> (R)-2,3-Dihydroxy-3-methylbutanoate. (R)-2,3-Dihydroxy-3-methylbutanoate + NADP+ <=> 3-Hydroxy-3-methyl-2-oxobutanoic acid + NADPH + H+ (R04440, EC 1.1.1.86). Catalysed by ketol-acid reductoisomerase: ilvC.
Alternative to steps 2-3: (S)-2-Acetolactate => (R)-2,3-Dihydroxy-3-methylbutanoate. (R)-2,3-Dihydroxy-3-methylbutanoate + NADP+ <=> (S)-2-Acetolactate + NADPH + H+ (R04439, EC 1.1.1.86). Catalysed by ketol-acid reductoisomerase: ilvC.
Step 4: (R)-2,3-Dihydroxy-3-methylbutanoate => 3-Methyl-2-oxobutanoic acid. (R)-2,3-Dihydroxy-3-methylbutanoate <=> 3-Methyl-2-oxobutanoic acid + H2O (R04441, EC 4.2.1.9). Catalysed by dihydroxy-acid dehydratase: ilvD (PP_5128).
Step 5: 3-Methyl-2-oxobutanoic acid => L-Valine. L-Valine + 2-Oxoglutarate <=> 3-Methyl-2-oxobutanoic acid + L-Glutamate (R01214, EC 2.6.1.42). Catalysed by branched-chain amino acid aminotransferase: ilvE (PP_3511).
Step 6: New starting compound: 2-Oxobutanoate => (S)-2-Aceto-2-hydroxybutanoate. Pyruvate + 2-Oxobutanoate <=> (S)-2-Aceto-2-hydroxybutanoate + CO2 (R08648, EC 2.2.1.6). Catalysed by acetolactate synthase I/II/III large subunit: PP_1157, PP_1394, PP_3365, ilvI; acetolactate synthase I/III small subunit: ilvH.
Step 7: (S)-2-Aceto-2-hydroxybutanoate <=> (R)-3-Hydroxy-3-methyl-2-oxopentanoate (R05069, EC 1.1.1.86). Catalysed by ketol-acid reductoisomerase: ilvC.
Step 8: (R)-3-Hydroxy-3-methyl-2-oxopentanoate <=> (R)-2,3-Dihydroxy-3-methylpentanoate. (R)-2,3-Dihydroxy-3-methylpentanoate + NADP+ <=> (R)-3-Hydroxy-3-methyl-2-oxopentanoate + NADPH + H+ (R05068, EC 1.1.1.86). Catalysed by ketol-acid reductoisomerase: ilvC.
Step 9: (R)-2,3-Dihydroxy-3-methylpentanoate => (S)-3-Methyl-2-oxopentanoic acid. (R)-2,3-Dihydroxy-3-methylpentanoate <=> (S)-3-Methyl-2-oxopentanoic acid + H2O (R05070, EC 4.2.1.9). Catalysed by dihydroxy-acid dehydratase: ilvD.
Step 10: (S)-3-Methyl-2-oxopentanoic acid => L-Isoleucine. L-Isoleucine + 2-Oxoglutarate <=> (S)-3-Methyl-2-oxopentanoic acid + L-Glutamate (R02199, EC 2.6.1.42). Catalysed by branched-chain amino acid aminotransferase: ilvE.

Reaction sequence 2:
Step 1: 3-Methyl-2-oxobutanoic acid + Acetyl-CoA => alpha-Isopropylmalate. alpha-Isopropylmalate + CoA <=> Acetyl-CoA + 3-Methyl-2-oxobutanoic acid + H2O (R01213, EC 2.3.3.13). Catalysed by 2-isopropylmalate synthase: leuA (PP_1025).
Step 2: alpha-Isopropylmalate <=> (2R,3S)-3-Isopropylmalate. alpha-Isopropylmalate <=> 2-Isopropylmaleate + H2O (R03968, EC 4.2.1.33). Catalysed by 3-isopropylmalate/(R)-2-methylmalate dehydratase large subunit: leuC (PP_1985); 3-isopropylmalate/(R)-2-methylmalate dehydratase small subunit: leuD (PP_1986). Then: (2R,3S)-3-Isopropylmalate <=> 2-Isopropylmaleate + H2O (R04001, EC 4.2.1.33). Catalysed by 3-isopropylmalate/(R)-2-methylmalate dehydratase large subunit: leuC; 3-isopropylmalate/(R)-2-methylmalate dehydratase small subunit: leuD.
Step 3: (2R,3S)-3-Isopropylmalate => 4-Methyl-2-oxopentanoate. (2R,3S)-3-Isopropylmalate + NAD+ <=> (2S)-2-Isopropyl-3-oxosuccinate + NADH + H+ (R04426, EC 1.1.1.85). Catalysed by 3-isopropylmalate dehydrogenase: leuB (PP_1988). Then: 4-Methyl-2-oxopentanoate + CO2 <=> (2S)-2-Isopropyl-3-oxosuccinate (R01652). Non-enzymatic.

Reaction sequence 3 (genes listed for only part of it):
Step 1: Pyruvate => (R)-2-Methylmalate. Reaction R07399. No gene is listed for this step.
Step 2: (R)-2-Methylmalate => 2-Methylmaleate. (R)-2-Methylmalate <=> 2-Methylmaleate + H2O (R03896, EC 4.2.1.35). Catalysed by 3-isopropylmalate/(R)-2-methylmalate dehydratase large subunit: leuC; 3-isopropylmalate/(R)-2-methylmalate dehydratase small subunit: leuD.
Step 3: 2-Methylmaleate => D-erythro-3-Methylmalate. 2-Methylmaleate + H2O <=> D-erythro-3-Methylmalate (R03898, EC 4.2.1.35). Catalysed by 3-isopropylmalate/(R)-2-methylmalate dehydratase large subunit: leuC; 3-isopropylmalate/(R)-2-methylmalate dehydratase small subunit: leuD.
Step 4: D-erythro-3-Methylmalate => 2-Oxobutanoate. 2-Oxobutanoate + CO2 + NADH + H+ <=> D-erythro-3-Methylmalate + NAD+ (R00994, EC 1.1.1.85). Catalysed by 3-isopropylmalate dehydrogenase: leuB.

Further reactions:
L-Threonine => 2-Oxobutanoate. L-Threonine <=> 2-Oxobutanoate + Ammonia (R00996, EC 4.3.1.19). Catalysed by threonine dehydratase: PP_3191, ilvA-I (PP_3446), PP_4430, ilvA-II (PP_5149); L-serine/L-threonine ammonia-lyase: PP_2930.
3-Methyl-2-oxobutanoic acid <=> L-Valine. L-Valine + Pyruvate <=> 3-Methyl-2-oxobutanoic acid + L-Alanine (R01215, EC 2.6.1.66). Catalysed by alanine-synthesizing transaminase: alaA (PP_1872).
3-Methyl-2-oxobutanoic acid => L-Valine. L-Valine + H2O + NAD+ <=> 3-Methyl-2-oxobutanoic acid + Ammonia + NADH + H+ (R01434, EC 1.4.1.9). Catalysed by leucine dehydrogenase: ldh (PP_4617).
(S)-3-Methyl-2-oxopentanoic acid => L-Isoleucine. L-Isoleucine + NAD+ + H2O <=> (S)-3-Methyl-2-oxopentanoic acid + Ammonia + NADH + H+ (R02196, EC 1.4.1.9). Catalysed by leucine dehydrogenase: ldh.
L-Leucine <=> 4-Methyl-2-oxopentanoate. L-Leucine + H2O + NAD+ <=> 4-Methyl-2-oxopentanoate + Ammonia + NADH + H+ (R01088, EC 1.4.1.9). Catalysed by leucine dehydrogenase: ldh.
L-Leucine <=> 4-Methyl-2-oxopentanoate. L-Leucine + 2-Oxoglutarate <=> 4-Methyl-2-oxopentanoate + L-Glutamate (R01090, EC 2.6.1.42). Catalysed by branched-chain amino acid aminotransferase: ilvE.

Name of this pathway: Valine, leucine and isoleucine biosynthesis - Pseudomonas putida KT2440
KEGG pathway ppu00290
Class: Metabolism > Amino acid metabolism

Modules complete in this genome:
Valine/isoleucine biosynthesis, pyruvate => valine / 2-oxobutanoate => isoleucine (M00019)
Isoleucine biosynthesis, threonine => 2-oxobutanoate => isoleucine (M00570)
Leucine biosynthesis, 2-oxoisovalerate => 2-oxoisocaproate (M00432)
